A KEGG organism pathway
Organism: Anabaena sp. 90 (Prokaryotes > Bacteria > Cyanobacteriota > Anabaena)
Projected from a reference pathway through KEGG orthologs, so not all of it need apply to this organism.
Only part of this genome's gene assignments is listed here.

## Reactions
  L-Glutamate => L-Glutamyl 5-phosphate. ATP + L-Glutamate <=> ADP + L-Glutamyl 5-phosphate (R00239, EC 2.7.2.11). Catalysed by glutamate 5-kinase: proB (ANA_C10496).
  L-Glutamyl 5-phosphate => L-Glutamate 5-semialdehyde. L-Glutamate 5-semialdehyde + Orthophosphate + NADP+ <=> L-Glutamyl 5-phosphate + NADPH + H+ (R03313, EC 1.2.1.41). Catalysed by glutamate-5-semialdehyde dehydrogenase: proA (ANA_C11275), proA (ANA_C12893).

This pathway is Carbapenem biosynthesis - Anabaena sp. 90.
KEGG pathway anb00332
Class: Metabolism > Biosynthesis of other secondary metabolites

Carbapenems are broad-spectrum beta-lactam antibiotics, which are often considered as the antibiotics of last resort. A naturally occurring carbapenem, thienamycin, was first discovered in Streptomyces cattleya. This diagram shows how a simple carbapenem, carbapenem-3-carboxylate, is synthesized from malonyl-CoA and pyrroline-5-carboxylate. For structurally complex carbapenems, such as thienamycin, olivanic acid, epi-thienamycin and carbapenems of the OA-6129 group, uncertainty remains about the mechanism and timing for the inversion of the C-5 carbapenam bridgehead, the desaturation of the C-2/C-3 bond and the attachment of the C-2 and C-6 side chains.
